AGORA2 Bacillus cereus Rock3 42: Vitamin B2 metabolism
Organism: Bacillus cereus Rock3 42
13 reactions and 19 genes.

1. 3,4-Dihydroxy-2-butanone-4-phosphate synthase, EC 4.1.99.12
   D-ribulose 5-phosphate(2-) -> 3,4-dihydroxy-2-butanone 4-phosphate + Formate + H+  (cytosol)
   Genes: 526985.3.616_6.peg

2. riboflavin synthase, EC 2.5.1.9
   4-(1-D-Ribitylamino)-5-aminouracil + 3,4-dihydroxy-2-butanone 4-phosphate -> 6,7-Dimethyl-8-(1-D-ribityl)lumazine + 2 H2O + phosphate  (cytosol)
   Genes: 526985.3.615_8.peg

3. riboflavin synthase, EC 2.5.1.9
   2 6,7-Dimethyl-8-(1-D-ribityl)lumazine -> 4-(1-D-Ribitylamino)-5-aminouracil + Riboflavin  (cytosol)
   Genes: 526985.3.617_10.peg

4. Riboflavin Kinase, EC 2.7.1.26
   ATP + Riboflavin -> ADP + FMN + H+  (cytosol)
   Genes: 526985.3."219_17_19.peg or 526985.3.3973_17_19".peg

5. FMN Adenylyltransferase, EC 2.7.7.2
   ATP + FMN + H+ -> FAD + Diphosphate  (cytosol)
   Genes: 526985.3."219_17_19.peg or 526985.3.3973_17_19".peg

6. diaminohydroxyphosphoribosylaminopryrimidine deaminase (25drapp), EC 3.5.4.26
   2,5-Diamino-6-(ribosylamino)-4-(3H)-pyrimidinone 5-phosphate + H2O + H+ -> 5-Amino-6-(5-phosphoribosylamino)uracil + Ammonium  (cytosol)
   Genes: 526985.3."5302_2_5.peg or 526985.3.618_2_5".peg

7. 5-amino-6-(5-phosphoribosylamino)uracil reductase, EC 1.1.1.193
   5-Amino-6-(5-phosphoribosylamino)uracil + H+ + NADPH -> 5-Amino-6-(5-phosphoribitylamino)uracil + NADP+  (cytosol)
   Genes: 526985.3."5302_2_5.peg or 526985.3.618_2_5".peg

8. pyrimidine phosphatase, EC 3.1.3.-
   5-Amino-6-(5-phosphoribitylamino)uracil + H2O -> 4-(1-D-Ribitylamino)-5-aminouracil + phosphate  (cytosol)
   Genes: 526985.3.2894.peg

9. Ferroxidase, EC 1.16.3.1
   4 Fe2+ + 4 H+ + O2 -> 4 Fe3+ + 2 H2O  (cytosol)
   Genes: BCERE0021_RS25075 or BCERE0021_RS10320

10. GTP cyclohydrolase II, EC 3.5.4.25
   GTP + 3 H2O -> 2,5-Diamino-6-hydroxy-4-(5-phosphoribosylamino)-pyrimidine + Formate + 2 H+ + Diphosphate  (cytosol)
   Genes: 526985.3."5303.peg or 526985.3.616_6".peg

11. diaminohydroxyphosphoribosylaminopyrimidine deaminase, EC 3.5.4.26
   2,5-Diamino-6-hydroxy-4-(5-phosphoribosylamino)-pyrimidine + H2O + H+ -> 5-Amino-6-(5-phosphoribosylamino)uracil + Ammonium  (cytosol)
   Genes: (BCERE0021_RS20160 or BCERE0021_RS15930) and (BCERE0021_RS20160 or BCERE0021_RS15930)

12. GTP diphosphokinase, EC 2.7.6.5
   ATP + GTP -> AMP + Guanosine 3-diphosphate 5-triphosphate + H+  (cytosol)
   Genes: BCERE0021_RS21120 or (WP_001262809.1 or WP_001081482.1 or BCERE0021_RS05705)

13. 5-Nucleotidase (dTMP), EC 3.1.3.35, 3.1.3.5, 3.1.3.89
   H2O + NMN -> phosphate + N-Ribosylnicotinamide  (cytosol)
   Genes: BCERE0021_RS20205

Genes: 526985.3."5302_2_5.peg, 526985.3.618_2_5".peg, 526985.3.616_6.peg, BCERE0021_RS20160, BCERE0021_RS15930, BCERE0021_RS25075, BCERE0021_RS10320, 526985.3."219_17_19.peg, 526985.3.3973_17_19".peg, 526985.3."5303.peg, 526985.3.616_6".peg, BCERE0021_RS21120, WP_001262809.1, WP_001081482.1, BCERE0021_RS05705, BCERE0021_RS20205, 526985.3.2894.peg, 526985.3.615_8.peg, 526985.3.617_10.peg